One subsystem of Path2Models BMID000000142211, a genome-scale metabolic model of Synechocystis sp. PCC 6803: 2 reactions and 4 genes.
The model assigns no subsystems; reactions are grouped by the KEGG pathway of their KEGG reaction, so a group may be only a fragment of its pathway. Arrows are two-way because the pipeline did not curate directions.

- H(+) + D-alanyl-D-alanine + ADP + phosphate <-> 2 D-alanine zwitterion + ATP in the intracellular. D-alanine:D-alanine ligase (ADP-forming) (EC 6.3.2.4), encoded by SYNGTS_1101 or MetaCyc_GJOT_1115_MONOMER.
- D-alanine zwitterion <-> L-alanine zwitterion in the intracellular. alanine racemase (EC 5.1.1.1), encoded by SYNGTS_2548 or MetaCyc_GJOT_2593_MONOMER.

Genes: SYNGTS_1101, MetaCyc_GJOT_1115_MONOMER, SYNGTS_2548, MetaCyc_GJOT_2593_MONOMER

Subsystem: D-Alanine metabolism